AGORA2 Escherichia coli P0304816 12: Transport, periplasmatic (part 1 of 6)
Organism: Escherichia coli P0304816 12
1146 reactions.

- 1,5-Diaminopentane [extracellular space] ⇌ 1,5-Diaminopentane [periplasm]. 1,5-Diaminopentane diffusion extracellular to periplasm, no gene assigned.
- 1,5-Diaminopentane [cytosol] + proton [periplasm] + L-lysine [periplasm] ⇌ 1,5-Diaminopentane [periplasm] + proton [cytosol] + L-lysine [cytosol]. Lysine/Cadaverine antiporter, periplasmatic, no gene assigned.
- proton [periplasm] + L-lysine [periplasm] ⇌ proton [cytosol] + L-lysine [cytosol]. L-lysine reversible transport via proton symport, periplasmatic, no gene assigned.
- proton [periplasm] + L-lysine [cytosol] → proton [cytosol] + L-lysine [periplasm]. L-lysine transport out via proton antiport (cytoplasm to extracellular), periplasmatic, no gene assigned.
- L-lysine [extracellular space] ⇌ L-lysine [periplasm]. L-lysine diffusion extracellular to periplasm, no gene assigned.
- 1,5-Diaminopentane [cytosol] → 1,5-Diaminopentane [periplasm]. 1,5-Diaminopentane (cadaverine) export, periplasmatic, no gene assigned.
- 1-hydroxy S-ibuprofen-glucuronide [extracellular space] ⇌ 1-hydroxy S-ibuprofen-glucuronide [periplasm]. 1-hydroxy S-ibuprofen-glucuronide diffusion extracellular to periplasm, no gene assigned.
- 1-hydroxy S-ibuprofen-glucuronide [periplasm] + proton [periplasm] → 1-hydroxy S-ibuprofen-glucuronide [cytosol] + proton [cytosol]. Glucuronate transport in via proton symport (in),1-hydroxy S-ibuprofen-glucuronide, periplasmatic, no gene assigned.
- 1-hydroxy S-ibuprofen [cytosol] → 1-hydroxy S-ibuprofen [periplasm]. beta-glucuronidase reaction product export,1-hydroxy S-ibuprofen, periplasmatic, no gene assigned.
- 1-hydroxy S-ibuprofen [extracellular space] ⇌ 1-hydroxy S-ibuprofen [periplasm]. 1-hydroxy S-ibuprofen diffusion extracellular to periplasm, no gene assigned.
- 1-OH-midazolam-glucuronide [extracellular space] ⇌ 1-OH-midazolam-glucuronide [periplasm]. 1-OH-midazolam-glucuronide diffusion extracellular to periplasm, no gene assigned.
- 1-OH-midazolam-glucuronide [periplasm] + proton [periplasm] → 1-OH-midazolam-glucuronide [cytosol] + proton [cytosol]. Glucuronate transport in via proton symport 1-OH-midazolam-glucuronide, periplasmatic, no gene assigned.
- 1-OH-midazolam [cytosol] → 1-OH-midazolam [periplasm]. beta-glucuronidase reaction product export 1-OH-midazolam, periplasmatic, no gene assigned.
- 1-OH-midazolam [extracellular space] ⇌ 1-OH-midazolam [periplasm]. 1-OH-midazolam diffusion extracellular to periplasm, no gene assigned.
- 2-Dehydro-3-deoxy-D-gluconate [extracellular space] ⇌ 2-Dehydro-3-deoxy-D-gluconate [periplasm]. 2-Dehydro-3-deoxy-D-gluconate diffusion extracellular to periplasm, no gene assigned.
- 2-Dehydro-3-deoxy-D-gluconate [periplasm] + proton [periplasm] ⇌ 2-Dehydro-3-deoxy-D-gluconate [cytosol] + proton [cytosol]. 2-dehydro-3-deoxy-D-gluconate transport via proton symport, reversible, periplasmatic, no gene assigned.
- 2-Demethylmenaquinone 8 [extracellular space] ⇌ 2-Demethylmenaquinone 8 [periplasm]. 2-Demethylmenaquinone 8 diffusion extracellular to periplasm, no gene assigned.
- 2-Demethylmenaquinone 8 [periplasm] + ATP [cytosol] + Water [cytosol] → 2-Demethylmenaquinone 8 [cytosol] + ADP [cytosol] + proton [cytosol] + hydrogenphosphate [cytosol]. 2-Demethylmenaquinone 8 uptake via ABC transporter, periplasmatic, no gene assigned.
- 2-hydroxy-atorvastatin-acyl-glucuronide [extracellular space] ⇌ 2-hydroxy-atorvastatin-acyl-glucuronide [periplasm]. 2-hydroxy-atorvastatin-acyl-glucuronide diffusion extracellular to periplasm, no gene assigned.
- 2-hydroxy-atorvastatin-acyl-glucuronide [periplasm] + proton [periplasm] → 2-hydroxy-atorvastatin-acyl-glucuronide [cytosol] + proton [cytosol]. Glucuronate transport in via proton symport 2-hydroxy-atorvastatin-acyl-glucuronide, periplasmatic, no gene assigned.
- 2-hydroxy-atorvastatin-acid / ortho-hydroxy-atorvastatin acid [cytosol] → 2-hydroxy-atorvastatin-acid / ortho-hydroxy-atorvastatin acid [periplasm]. beta-glucuronidase reaction product export 2-hydroxy-atorvastatin-acid / ortho-hydroxy-atorvastatin acid, periplasmatic, no gene assigned.
- 2-hydroxy-atorvastatin-acid / ortho-hydroxy-atorvastatin acid [extracellular space] ⇌ 2-hydroxy-atorvastatin-acid / ortho-hydroxy-atorvastatin acid [periplasm]. 2-hydroxy-atorvastatin-acid / ortho-hydroxy-atorvastatin acid diffusion extracellular to periplasm, no gene assigned.
- 2-hydroxy-atorvastatin-lactone-glucuronide [extracellular space] ⇌ 2-hydroxy-atorvastatin-lactone-glucuronide [periplasm]. 2-hydroxy-atorvastatin-lactone-glucuronide diffusion extracellular to periplasm, no gene assigned.
- 2-hydroxy-atorvastatin-lactone-glucuronide [periplasm] + proton [periplasm] → 2-hydroxy-atorvastatin-lactone-glucuronide [cytosol] + proton [cytosol]. Glucuronate transport in via proton symport 2-hydroxy-atorvastatin-lactone-glucuronide, periplasmatic, no gene assigned.
- 2-hydroxy-atorvastatin-lactone / ortho-hydroxy-atorvastatin lactone [cytosol] → 2-hydroxy-atorvastatin-lactone / ortho-hydroxy-atorvastatin lactone [periplasm]. beta-glucuronidase reaction product export 2-hydroxy-atorvastatin-lactone / ortho-hydroxy-atorvastatin lactone, periplasmatic, no gene assigned.
- 2-hydroxy-atorvastatin-lactone / ortho-hydroxy-atorvastatin lactone [extracellular space] ⇌ 2-hydroxy-atorvastatin-lactone / ortho-hydroxy-atorvastatin lactone [periplasm]. 2-hydroxy-atorvastatin-lactone / ortho-hydroxy-atorvastatin lactone diffusion extracellular to periplasm, no gene assigned.
- 2-hydroxy S-ibuprofen-glucuronide [extracellular space] ⇌ 2-hydroxy S-ibuprofen-glucuronide [periplasm]. 2-hydroxy S-ibuprofen-glucuronide diffusion extracellular to periplasm, no gene assigned.
- 2-hydroxy S-ibuprofen-glucuronide [periplasm] + proton [periplasm] → 2-hydroxy S-ibuprofen-glucuronide [cytosol] + proton [cytosol]. Glucuronate transport in via proton symport (in),2-hydroxy S-ibuprofen-glucuronide, periplasmatic, no gene assigned.
- 2-hydroxy-S-ibuprofen [cytosol] → 2-hydroxy-S-ibuprofen [periplasm]. beta-glucuronidase reaction product export,2-hydroxy-S-ibuprofen, periplasmatic, no gene assigned.
- 2-hydroxy-S-ibuprofen [extracellular space] ⇌ 2-hydroxy-S-ibuprofen [periplasm]. 2-hydroxy-S-ibuprofen diffusion extracellular to periplasm, no gene assigned.
- 2-Hydroxyphenylacetate [extracellular space] ⇌ 2-Hydroxyphenylacetate [periplasm]. 2-Hydroxyphenylacetate diffusion extracellular to periplasm, no gene assigned.
- 2-Hydroxyphenylacetate [periplasm] + proton [periplasm] ⇌ 2-Hydroxyphenylacetate [cytosol] + proton [cytosol]. 2-Hydroxyphenylacetate transport in via proton symport reversible, periplasmatic, no gene assigned.
- 2-Oxobutanoate [extracellular space] ⇌ 2-Oxobutanoate [periplasm]. 2-Oxobutanoate diffusion extracellular to periplasm, no gene assigned.
- 2-Oxobutanoate [periplasm] + proton [periplasm] ⇌ 2-Oxobutanoate [cytosol] + proton [cytosol]. 2-Oxobutanoate transport via proton symport, reversible, periplasmatic, no gene assigned.
- 2-Hydroxy Carbamazepine Glucuronide [extracellular space] ⇌ 2-Hydroxy Carbamazepine Glucuronide [periplasm]. 2-Hydroxy Carbamazepine Glucuronide diffusion extracellular to periplasm, no gene assigned.
- 2-Hydroxy Carbamazepine Glucuronide [periplasm] + proton [periplasm] → 2-Hydroxy Carbamazepine Glucuronide [cytosol] + proton [cytosol]. Glucuronate transport in via proton symport 2-Hydroxy Carbamazepine Glucuronide, periplasmatic, no gene assigned.
- 2-Hydroxycarbamazepine [cytosol] → 2-Hydroxycarbamazepine [periplasm]. beta-glucuronidase reaction product export 2-Hydroxycarbamazepine, periplasmatic, no gene assigned.
- 2-Hydroxycarbamazepine [extracellular space] ⇌ 2-Hydroxycarbamazepine [periplasm]. 2-Hydroxycarbamazepine diffusion extracellular to periplasm, no gene assigned.
- 2-Hydroxymetronidazole Glucuronide [extracellular space] ⇌ 2-Hydroxymetronidazole Glucuronide [periplasm]. 2-Hydroxymetronidazole Glucuronide diffusion extracellular to periplasm, no gene assigned.
- 2-Hydroxymetronidazole Glucuronide [periplasm] + proton [periplasm] → 2-Hydroxymetronidazole Glucuronide [cytosol] + proton [cytosol]. Glucuronate transport in via proton symport 2-Hydroxymetronidazole Glucuronide, periplasmatic, no gene assigned.
- 2-Hydroxymetronidazole [cytosol] → 2-Hydroxymetronidazole [periplasm]. beta-glucuronidase reaction product export 2-Hydroxymetronidazole, periplasmatic, no gene assigned.
- 2-Hydroxymetronidazole [extracellular space] ⇌ 2-Hydroxymetronidazole [periplasm]. 2-Hydroxymetronidazole diffusion extracellular to periplasm, no gene assigned.
- (3,4-dihydroxyphenyl)acetate [extracellular space] ⇌ (3,4-dihydroxyphenyl)acetate [periplasm]. (3,4-dihydroxyphenyl)acetate diffusion extracellular to periplasm, no gene assigned.
- (3,4-dihydroxyphenyl)acetate [periplasm] + proton [periplasm] ⇌ (3,4-dihydroxyphenyl)acetate [cytosol] + proton [cytosol]. (3,4-dihydroxyphenyl)acetate transport in via proton symport reversible, periplasmatic, no gene assigned.
- L-dopa [extracellular space] ⇌ L-dopa [periplasm]. L-dopa diffusion extracellular to periplasm, no gene assigned.
- L-dopa [periplasm] + Dopamine [cytosol] ⇌ L-dopa [cytosol] + Dopamine [periplasm]. L-Dopa/Dopamine antiport, periplasmatic, no gene assigned.
- Dopamine [extracellular space] ⇌ Dopamine [periplasm]. Dopamine diffusion extracellular to periplasm, no gene assigned.
- 3-hydroxy S-ibuprofen-glucuronide [extracellular space] ⇌ 3-hydroxy S-ibuprofen-glucuronide [periplasm]. 3-hydroxy S-ibuprofen-glucuronide diffusion extracellular to periplasm, no gene assigned.
- 3-hydroxy S-ibuprofen-glucuronide [periplasm] + proton [periplasm] → 3-hydroxy S-ibuprofen-glucuronide [cytosol] + proton [cytosol]. Glucuronate transport in via proton symport (in),3-hydroxy S-ibuprofen-glucuronide, periplasmatic, no gene assigned.
- 3-hydroxy S-ibuprofen [cytosol] → 3-hydroxy S-ibuprofen [periplasm]. beta-glucuronidase reaction product export,3-hydroxy S-ibuprofen, periplasmatic, no gene assigned.
- 3-hydroxy S-ibuprofen [extracellular space] ⇌ 3-hydroxy S-ibuprofen [periplasm]. 3-hydroxy S-ibuprofen diffusion extracellular to periplasm, no gene assigned.
- 3-Hydroxyphenylacetate [extracellular space] ⇌ 3-Hydroxyphenylacetate [periplasm]. 3-Hydroxyphenylacetate diffusion extracellular to periplasm, no gene assigned.
- 3-Hydroxyphenylacetate [periplasm] + proton [periplasm] ⇌ 3-Hydroxyphenylacetate [cytosol] + proton [cytosol]. 3-Hydroxyphenylacetate transport in via proton symport reversible, periplasmatic, no gene assigned.
- 3-methoxy-acetaminophen [cytosol] → 3-methoxy-acetaminophen [periplasm]. beta-glucuronidase reaction product export 3-methoxy-acetaminophen, periplasmatic, no gene assigned.
- 3-methoxy-acetaminophen [extracellular space] ⇌ 3-methoxy-acetaminophen [periplasm]. 3-methoxy-acetaminophen diffusion extracellular to periplasm, no gene assigned.
- 3-Hydroxy Carbamazepine Glucuronide [extracellular space] ⇌ 3-Hydroxy Carbamazepine Glucuronide [periplasm]. 3-Hydroxy Carbamazepine Glucuronide diffusion extracellular to periplasm, no gene assigned.
- 3-Hydroxy Carbamazepine Glucuronide [periplasm] + proton [periplasm] → 3-Hydroxy Carbamazepine Glucuronide [cytosol] + proton [cytosol]. Glucuronate transport in via proton symport 3-Hydroxy Carbamazepine Glucuronide, periplasmatic, no gene assigned.
- 3-Hydroxycarbamazepine [cytosol] → 3-Hydroxycarbamazepine [periplasm]. beta-glucuronidase reaction product export 3-Hydroxycarbamazepine, periplasmatic, no gene assigned.
- 3-Hydroxycarbamazepine [extracellular space] ⇌ 3-Hydroxycarbamazepine [periplasm]. 3-Hydroxycarbamazepine diffusion extracellular to periplasm, no gene assigned.
- 3-Hydroxydesloratadine Glucuronide [extracellular space] ⇌ 3-Hydroxydesloratadine Glucuronide [periplasm]. 3-Hydroxydesloratadine Glucuronide diffusion extracellular to periplasm, no gene assigned.
- 3-Hydroxydesloratadine Glucuronide [periplasm] + proton [periplasm] → 3-Hydroxydesloratadine Glucuronide [cytosol] + proton [cytosol]. Glucuronate transport in via proton symport 3-Hydroxydesloratadine Glucuronide, periplasmatic, no gene assigned.
- 3-Hydroxydesloratadine [cytosol] → 3-Hydroxydesloratadine [periplasm]. beta-glucuronidase reaction product export 3-Hydroxydesloratadine, periplasmatic, no gene assigned.
- 3-Hydroxydesloratadine [extracellular space] ⇌ 3-Hydroxydesloratadine [periplasm]. 3-Hydroxydesloratadine diffusion extracellular to periplasm, no gene assigned.
- 3-Hydroxy N-Desethylamiodarone Glucuronide (3-Hydroxy_MDEA_Glc) (M15) [extracellular space] ⇌ 3-Hydroxy N-Desethylamiodarone Glucuronide (3-Hydroxy_MDEA_Glc) (M15) [periplasm]. 3-Hydroxy N-Desethylamiodarone Glucuronide (3-Hydroxy_MDEA_Glc) (M15) diffusion extracellular to periplasm, no gene assigned.
- 3-Hydroxy N-Desethylamiodarone Glucuronide (3-Hydroxy_MDEA_Glc) (M15) [periplasm] + proton [periplasm] → 3-Hydroxy N-Desethylamiodarone Glucuronide (3-Hydroxy_MDEA_Glc) (M15) [cytosol] + proton [cytosol]. Glucuronate transport in via proton symport 3-Hydroxy N-Desethylamiodarone Glucuronide (3-Hydroxy_MDEA_Glc) (M15), periplasmatic, no gene assigned.
- 3-Hydroxy N-Desethylamiodarone (3-Hydroxy_MDEA) (M8) [cytosol] → 3-Hydroxy N-Desethylamiodarone (3-Hydroxy_MDEA) (M8) [periplasm]. beta-glucuronidase reaction product export 3-Hydroxy N-Desethylamiodarone (3-Hydroxy_MDEA) (M8), periplasmatic, no gene assigned.
- 3-Hydroxy N-Desethylamiodarone (3-Hydroxy_MDEA) (M8) [extracellular space] ⇌ 3-Hydroxy N-Desethylamiodarone (3-Hydroxy_MDEA) (M8) [periplasm]. 3-Hydroxy N-Desethylamiodarone (3-Hydroxy_MDEA) (M8) diffusion extracellular to periplasm, no gene assigned.
- 3-Hydroxymorphinan O-Glucuronide [extracellular space] ⇌ 3-Hydroxymorphinan O-Glucuronide [periplasm]. 3-Hydroxymorphinan O-Glucuronide diffusion extracellular to periplasm, no gene assigned.
- 3-Hydroxymorphinan O-Glucuronide [periplasm] + proton [periplasm] → 3-Hydroxymorphinan O-Glucuronide [cytosol] + proton [cytosol]. Glucuronate transport in via proton symport 3-Hydroxymorphinan O-Glucuronide, periplasmatic, no gene assigned.
- 3-Hydroxymorphinan [cytosol] → 3-Hydroxymorphinan [periplasm]. beta-glucuronidase reaction product export 3-Hydroxymorphinan, periplasmatic, no gene assigned.
- 3-Hydroxymorphinan [extracellular space] ⇌ 3-Hydroxymorphinan [periplasm]. 3-Hydroxymorphinan diffusion extracellular to periplasm, no gene assigned.
- 4-Aminobutanoate [extracellular space] ⇌ 4-Aminobutanoate [periplasm]. 4-Aminobutanoate diffusion extracellular to periplasm, no gene assigned.
- 4-Aminobutanoate [periplasm] + proton [periplasm] → 4-Aminobutanoate [cytosol] + proton [cytosol]. 4-aminobutyrate reversible transport in via proton symport, irreversible, periplasmatic, no gene assigned.
- 4-Aminobutanoate [cytosol] + L-glutamate [periplasm] ⇌ 4-Aminobutanoate [periplasm] + L-glutamate [cytosol]. 4-aminobutyrate/glutamate antiport, periplasmatic, no gene assigned.
- 4-Aminobenzoate [extracellular space] ⇌ 4-Aminobenzoate [periplasm]. 4-Aminobenzoate diffusion extracellular to periplasm, no gene assigned.
- 4-Aminobenzoate [periplasm] + proton [periplasm] → 4-Aminobenzoate [cytosol] + proton [cytosol]. 4-aminobenzoic acid transport via proton symport, periplasmatic, no gene assigned.
- 4-Dehydroxytempol 1-O-Glucuronide [extracellular space] ⇌ 4-Dehydroxytempol 1-O-Glucuronide [periplasm]. 4-Dehydroxytempol 1-O-Glucuronide diffusion extracellular to periplasm, no gene assigned.
- 4-Dehydroxytempol 1-O-Glucuronide [periplasm] + proton [periplasm] → 4-Dehydroxytempol 1-O-Glucuronide [cytosol] + proton [cytosol]. Glucuronate transport in via proton symport 4-Dehydroxytempol 1-O-Glucuronide, periplasmatic, no gene assigned.
- 4-Dehydroxytempol [cytosol] → 4-Dehydroxytempol [periplasm]. beta-glucuronidase reaction product export 4-Dehydroxytempol, periplasmatic, no gene assigned.
- 4-Dehydroxytempol [extracellular space] ⇌ 4-Dehydroxytempol [periplasm]. 4-Dehydroxytempol diffusion extracellular to periplasm, no gene assigned.
- 4-OH-midazolam-glucuronide [extracellular space] ⇌ 4-OH-midazolam-glucuronide [periplasm]. 4-OH-midazolam-glucuronide diffusion extracellular to periplasm, no gene assigned.
- 4-OH-midazolam-glucuronide [periplasm] + proton [periplasm] → 4-OH-midazolam-glucuronide [cytosol] + proton [cytosol]. Glucuronate transport in via proton symport 4-OH-midazolam-glucuronide, periplasmatic, no gene assigned.
- 4-OH-midazolam [cytosol] → 4-OH-midazolam [periplasm]. beta-glucuronidase reaction product export 4-OH-midazolam, periplasmatic, no gene assigned.
- 4-OH-midazolam [extracellular space] ⇌ 4-OH-midazolam [periplasm]. 4-OH-midazolam diffusion extracellular to periplasm, no gene assigned.
- 4-Hydroxydiclofenac Glucuronide [extracellular space] ⇌ 4-Hydroxydiclofenac Glucuronide [periplasm]. 4-Hydroxydiclofenac Glucuronide diffusion extracellular to periplasm, no gene assigned.
- 4-Hydroxydiclofenac Glucuronide [periplasm] + proton [periplasm] → 4-Hydroxydiclofenac Glucuronide [cytosol] + proton [cytosol]. Glucuronate transport in via proton symport 4-Hydroxydiclofenac Glucuronide, periplasmatic, no gene assigned.
- 4-Hydroxydiclofenac [cytosol] → 4-Hydroxydiclofenac [periplasm]. beta-glucuronidase reaction product export 4-Hydroxydiclofenac, periplasmatic, no gene assigned.
- 4-Hydroxydiclofenac [extracellular space] ⇌ 4-Hydroxydiclofenac [periplasm]. 4-Hydroxydiclofenac diffusion extracellular to periplasm, no gene assigned.
- 4-Hydroxybenzyl Ketoprofen Glucuronide [extracellular space] ⇌ 4-Hydroxybenzyl Ketoprofen Glucuronide [periplasm]. 4-Hydroxybenzyl Ketoprofen Glucuronide diffusion extracellular to periplasm, no gene assigned.
- 4-Hydroxybenzyl Ketoprofen Glucuronide [periplasm] + proton [periplasm] → 4-Hydroxybenzyl Ketoprofen Glucuronide [cytosol] + proton [cytosol]. Glucuronate transport in via proton symport 4-Hydroxybenzyl Ketoprofen Glucuronide, periplasmatic, no gene assigned.
- 4-Hydroxybenzyl Ketoprofen [cytosol] → 4-Hydroxybenzyl Ketoprofen [periplasm]. beta-glucuronidase reaction product export 4-Hydroxybenzyl Ketoprofen, periplasmatic, no gene assigned.
- 4-Hydroxybenzyl Ketoprofen [extracellular space] ⇌ 4-Hydroxybenzyl Ketoprofen [periplasm]. 4-Hydroxybenzyl Ketoprofen diffusion extracellular to periplasm, no gene assigned.
- 4-Hydroxy Levamisole Glucuronide [extracellular space] ⇌ 4-Hydroxy Levamisole Glucuronide [periplasm]. 4-Hydroxy Levamisole Glucuronide diffusion extracellular to periplasm, no gene assigned.
- 4-Hydroxy Levamisole Glucuronide [periplasm] + proton [periplasm] → 4-Hydroxy Levamisole Glucuronide [cytosol] + proton [cytosol]. Glucuronate transport in via proton symport 4-Hydroxy Levamisole Glucuronide, periplasmatic, no gene assigned.
- 4-Hydroxy Levamisole (M1) [cytosol] → 4-Hydroxy Levamisole (M1) [periplasm]. beta-glucuronidase reaction product export 4-Hydroxy Levamisole (M1), periplasmatic, no gene assigned.
- 4-Hydroxy Levamisole (M1) [extracellular space] ⇌ 4-Hydroxy Levamisole (M1) [periplasm]. 4-Hydroxy Levamisole (M1) diffusion extracellular to periplasm, no gene assigned.
- 4-Hydroxymethamphetamine Glucuronide [extracellular space] ⇌ 4-Hydroxymethamphetamine Glucuronide [periplasm]. 4-Hydroxymethamphetamine Glucuronide diffusion extracellular to periplasm, no gene assigned.
- 4-Hydroxymethamphetamine Glucuronide [periplasm] + proton [periplasm] → 4-Hydroxymethamphetamine Glucuronide [cytosol] + proton [cytosol]. Glucuronate transport in via proton symport 4-Hydroxymethamphetamine Glucuronide, periplasmatic, no gene assigned.
- 4-Hydroxymethamphetamine [cytosol] → 4-Hydroxymethamphetamine [periplasm]. beta-glucuronidase reaction product export 4-Hydroxymethamphetamine, periplasmatic, no gene assigned.
- 4-Hydroxymethamphetamine [extracellular space] ⇌ 4-Hydroxymethamphetamine [periplasm]. 4-Hydroxymethamphetamine diffusion extracellular to periplasm, no gene assigned.
- 4-Hydroxypropranolol Glucuronide [extracellular space] ⇌ 4-Hydroxypropranolol Glucuronide [periplasm]. 4-Hydroxypropranolol Glucuronide diffusion extracellular to periplasm, no gene assigned.
- 4-Hydroxypropranolol Glucuronide [periplasm] + proton [periplasm] → 4-Hydroxypropranolol Glucuronide [cytosol] + proton [cytosol]. Glucuronate transport in via proton symport 4-Hydroxypropranolol Glucuronide, periplasmatic, no gene assigned.
- 4-Hydroxypropanolol [cytosol] → 4-Hydroxypropanolol [periplasm]. beta-glucuronidase reaction product export 4-Hydroxypropanolol, periplasmatic, no gene assigned.
- 4-Hydroxypropanolol [extracellular space] ⇌ 4-Hydroxypropanolol [periplasm]. 4-Hydroxypropanolol diffusion extracellular to periplasm, no gene assigned.
- 4-Hydroxy Triazolam Glucuronide [extracellular space] ⇌ 4-Hydroxy Triazolam Glucuronide [periplasm]. 4-Hydroxy Triazolam Glucuronide diffusion extracellular to periplasm, no gene assigned.
- 4-Hydroxy Triazolam Glucuronide [periplasm] + proton [periplasm] → 4-Hydroxy Triazolam Glucuronide [cytosol] + proton [cytosol]. Glucuronate transport in via proton symport 4-Hydroxy Triazolam Glucuronide, periplasmatic, no gene assigned.
- 4-Hydroxytriazolam [cytosol] → 4-Hydroxytriazolam [periplasm]. beta-glucuronidase reaction product export 4-Hydroxytriazolam, periplasmatic, no gene assigned.
- 4-Hydroxytriazolam [extracellular space] ⇌ 4-Hydroxytriazolam [periplasm]. 4-Hydroxytriazolam diffusion extracellular to periplasm, no gene assigned.
- 4-Hydroxyvoriconazole Glucuronide [extracellular space] ⇌ 4-Hydroxyvoriconazole Glucuronide [periplasm]. 4-Hydroxyvoriconazole Glucuronide diffusion extracellular to periplasm, no gene assigned.
- 4-Hydroxyvoriconazole Glucuronide [periplasm] + proton [periplasm] → 4-Hydroxyvoriconazole Glucuronide [cytosol] + proton [cytosol]. Glucuronate transport in via proton symport 4-Hydroxyvoriconazole Glucuronide, periplasmatic, no gene assigned.
- 4-Hydroxyvoriconazole [cytosol] → 4-Hydroxyvoriconazole [periplasm]. beta-glucuronidase reaction product export 4-Hydroxyvoriconazole, periplasmatic, no gene assigned.
- 4-Hydroxyvoriconazole [extracellular space] ⇌ 4-Hydroxyvoriconazole [periplasm]. 4-Hydroxyvoriconazole diffusion extracellular to periplasm, no gene assigned.
- 5-Aminosalicylic Acid (Mesalamine) [extracellular space] ⇌ 5-Aminosalicylic Acid (Mesalamine) [periplasm]. 5-aminosalicylic acid (Mesalamine) diffusion extracellular to periplasm, no gene assigned.
- 5-Aminosalicylic Acid (Mesalamine) [periplasm] ⇌ 5-Aminosalicylic Acid (Mesalamine) [cytosol]. 5-aminosalicylic acid permease, periplasmatic, no gene assigned.
- 5-Fluorouracil [extracellular space] ⇌ 5-Fluorouracil [periplasm]. 5-Fluorouracil diffusion extracellular to periplasm, no gene assigned.
- 5-Fluorouracil [periplasm] ⇌ 5-Fluorouracil [cytosol]. 5-Fluorouracil transport via Faciliated Diffusion, periplasmatic, no gene assigned.
- 5-Methyltetrahydrofolate [extracellular space] ⇌ 5-Methyltetrahydrofolate [periplasm]. 5-Methyltetrahydrofolate diffusion extracellular to periplasm, no gene assigned.
- 5-hydroxy-fluvastatin-glucuronide [extracellular space] ⇌ 5-hydroxy-fluvastatin-glucuronide [periplasm]. 5-hydroxy-fluvastatin-glucuronide diffusion extracellular to periplasm, no gene assigned.
- 5-hydroxy-fluvastatin-glucuronide [periplasm] + proton [periplasm] → 5-hydroxy-fluvastatin-glucuronide [cytosol] + proton [cytosol]. Glucuronate transport in via proton symport 5-hydroxy-fluvastatin-glucuronide, periplasmatic, no gene assigned.
- 5-hydroxy-fluvastatin [cytosol] → 5-hydroxy-fluvastatin [periplasm]. beta-glucuronidase reaction product export 5-hydroxy-fluvastatin, periplasmatic, no gene assigned.
- 5-hydroxy-fluvastatin [extracellular space] ⇌ 5-hydroxy-fluvastatin [periplasm]. 5-hydroxy-fluvastatin diffusion extracellular to periplasm, no gene assigned.
- 5-Hydroxy-Sulfapyridine-O-Glucuronide [extracellular space] ⇌ 5-Hydroxy-Sulfapyridine-O-Glucuronide [periplasm]. 5-Hydroxy-Sulfapyridine-O-Glucuronide diffusion extracellular to periplasm, no gene assigned.
- 5-Hydroxy-Sulfapyridine-O-Glucuronide [periplasm] + proton [periplasm] → 5-Hydroxy-Sulfapyridine-O-Glucuronide [cytosol] + proton [cytosol]. Glucuronate transport in via proton symport 5-Hydroxy-Sulfapyridine-O-Glucuronide, periplasmatic, no gene assigned.
- 5-Hydroxy-Sulfapyridine [cytosol] → 5-Hydroxy-Sulfapyridine [periplasm]. beta-glucuronidase reaction product export 5-Hydroxy-Sulfapyridine, periplasmatic, no gene assigned.
- 5-Hydroxy-Sulfapyridine [extracellular space] ⇌ 5-Hydroxy-Sulfapyridine [periplasm]. 5-Hydroxy-Sulfapyridine diffusion extracellular to periplasm, no gene assigned.
- 6-beta-OH-gliclazide-glucuronide [extracellular space] ⇌ 6-beta-OH-gliclazide-glucuronide [periplasm]. 6-beta-OH-gliclazide-glucuronide diffusion extracellular to periplasm, no gene assigned.
- 6-beta-OH-gliclazide-glucuronide [periplasm] + proton [periplasm] → 6-beta-OH-gliclazide-glucuronide [cytosol] + proton [cytosol]. Glucuronate transport in via proton symport 6-beta-OH-gliclazide-glucuronide, periplasmatic, no gene assigned.
- 6-beta-OH-gliclazide [cytosol] → 6-beta-OH-gliclazide [periplasm]. beta-glucuronidase reaction product export 6-beta-OH-gliclazide, periplasmatic, no gene assigned.
- 6-beta-OH-gliclazide [extracellular space] ⇌ 6-beta-OH-gliclazide [periplasm]. 6-beta-OH-gliclazide diffusion extracellular to periplasm, no gene assigned.
- 6-hydroxy-fluvastatin-glucuronide [extracellular space] ⇌ 6-hydroxy-fluvastatin-glucuronide [periplasm]. 6-hydroxy-fluvastatin-glucuronide diffusion extracellular to periplasm, no gene assigned.
- 6-hydroxy-fluvastatin-glucuronide [periplasm] + proton [periplasm] → 6-hydroxy-fluvastatin-glucuronide [cytosol] + proton [cytosol]. Glucuronate transport in via proton symport 6-hydroxy-fluvastatin-glucuronide, periplasmatic, no gene assigned.
- 6-hydroxy-fluvastatin [cytosol] → 6-hydroxy-fluvastatin [periplasm]. beta-glucuronidase reaction product export 6-hydroxy-fluvastatin, periplasmatic, no gene assigned.
- 6-hydroxy-fluvastatin [extracellular space] ⇌ 6-hydroxy-fluvastatin [periplasm]. 6-hydroxy-fluvastatin diffusion extracellular to periplasm, no gene assigned.
- 7-Aminoclonazepam [extracellular space] ⇌ 7-Aminoclonazepam [periplasm]. 7-Aminoclonazepam diffusion extracellular to periplasm, no gene assigned.
- 7-beta-OH-gliclazide-glucuronide [extracellular space] ⇌ 7-beta-OH-gliclazide-glucuronide [periplasm]. 7-beta-OH-gliclazide-glucuronide diffusion extracellular to periplasm, no gene assigned.
- 7-beta-OH-gliclazide-glucuronide [periplasm] + proton [periplasm] → 7-beta-OH-gliclazide-glucuronide [cytosol] + proton [cytosol]. Glucuronate transport in via proton symport (in),7-beta-OH-gliclazide-glucuronide, periplasmatic, no gene assigned.
- 7-beta-OH-gliclazide [cytosol] → 7-beta-OH-gliclazide [periplasm]. beta-glucuronidase reaction product export,7-beta-OH-gliclazide, periplasmatic, no gene assigned.
- 7-beta-OH-gliclazide [extracellular space] ⇌ 7-beta-OH-gliclazide [periplasm]. 7-beta-OH-gliclazide diffusion extracellular to periplasm, no gene assigned.
- 7-Dehydrochenodeoxycholate [extracellular space] ⇌ 7-Dehydrochenodeoxycholate [periplasm]. 7-Dehydrochenodeoxycholate diffusion extracellular to periplasm, no gene assigned.
- 3alpha,12alpha-Dihydroxy-7-oxo-5beta-cholanate [extracellular space] ⇌ 3alpha,12alpha-Dihydroxy-7-oxo-5beta-cholanate [periplasm]. 3alpha,12alpha-Dihydroxy-7-oxo-5beta-cholanate diffusion extracellular to periplasm, no gene assigned.
- 3alpha,12alpha-Dihydroxy-7-oxo-5beta-cholanate [periplasm] + proton [periplasm] ⇌ 3alpha,12alpha-Dihydroxy-7-oxo-5beta-cholanate [cytosol] + proton [cytosol]. Bile acid transport, 7-Dehydrocholate, periplasmatic, no gene assigned.
- 7-hydroxy-Efavirenz Glucuronide [extracellular space] ⇌ 7-hydroxy-Efavirenz Glucuronide [periplasm]. 7-hydroxy-Efavirenz Glucuronide diffusion extracellular to periplasm, no gene assigned.
- 7-hydroxy-Efavirenz Glucuronide [periplasm] + proton [periplasm] → 7-hydroxy-Efavirenz Glucuronide [cytosol] + proton [cytosol]. Glucuronate transport in via proton symport 7-hydroxy-Efavirenz Glucuronide, periplasmatic, no gene assigned.
- 7-hydroxy-Efavirenz [cytosol] → 7-hydroxy-Efavirenz [periplasm]. beta-glucuronidase reaction product export 7-hydroxy-Efavirenz, periplasmatic, no gene assigned.
- 7-hydroxy-Efavirenz [extracellular space] ⇌ 7-hydroxy-Efavirenz [periplasm]. 7-hydroxy-Efavirenz diffusion extracellular to periplasm, no gene assigned.
- 8,14-Dihydroxyefavirenz Glucuronide [extracellular space] ⇌ 8,14-Dihydroxyefavirenz Glucuronide [periplasm]. 8,14-Dihydroxyefavirenz Glucuronide diffusion extracellular to periplasm, no gene assigned.
- 8,14-Dihydroxyefavirenz Glucuronide [periplasm] + proton [periplasm] → 8,14-Dihydroxyefavirenz Glucuronide [cytosol] + proton [cytosol]. Glucuronate transport in via proton symport 8 14-Dihydroxyefavirenz Glucuronide, periplasmatic, no gene assigned.
- 8,14-Dihydroxyefavirenz [cytosol] → 8,14-Dihydroxyefavirenz [periplasm]. beta-glucuronidase reaction product export 8 14-Dihydroxyefavirenz, periplasmatic, no gene assigned.
- 8,14-Dihydroxyefavirenz [extracellular space] ⇌ 8,14-Dihydroxyefavirenz [periplasm]. 8,14-Dihydroxyefavirenz diffusion extracellular to periplasm, no gene assigned.
- 8-hydroxy-Efavirenz Glucuronide [extracellular space] ⇌ 8-hydroxy-Efavirenz Glucuronide [periplasm]. 8-hydroxy-Efavirenz Glucuronide diffusion extracellular to periplasm, no gene assigned.
- 8-hydroxy-Efavirenz Glucuronide [periplasm] + proton [periplasm] → 8-hydroxy-Efavirenz Glucuronide [cytosol] + proton [cytosol]. Glucuronate transport in via proton symport 8-hydroxy-Efavirenz Glucuronide, periplasmatic, no gene assigned.
- 8-hydroxy-Efavirenz [cytosol] → 8-hydroxy-Efavirenz [periplasm]. beta-glucuronidase reaction product export 8-hydroxy-Efavirenz, periplasmatic, no gene assigned.
- 8-hydroxy-Efavirenz [extracellular space] ⇌ 8-hydroxy-Efavirenz [periplasm]. 8-hydroxy-Efavirenz diffusion extracellular to periplasm, no gene assigned.
- N-Acetyl-5-Aminosalicylic Acid [cytosol] ⇌ N-Acetyl-5-Aminosalicylic Acid [periplasm]. N-Acetyl-5-Aminosalicylic Acid permease, periplasmatic, no gene assigned.
- N-Acetyl-5-Aminosalicylic Acid [extracellular space] ⇌ N-Acetyl-5-Aminosalicylic Acid [periplasm]. N-Acetyl-5-Aminosalicylic Acid diffusion extracellular to periplasm, no gene assigned.
- Acetaldehyde [extracellular space] ⇌ Acetaldehyde [periplasm]. acetaldehyde diffusion extracellular to periplasm, no gene assigned.
- Acetaldehyde [periplasm] ⇌ Acetaldehyde [cytosol]. Acetaldehyde Reversible Transport, periplasmatic, no gene assigned.
- N-acetyl-D-glucosamine [extracellular space] ⇌ N-acetyl-D-glucosamine [periplasm]. N-acetyl-D-glucosamine diffusion extracellular to periplasm, no gene assigned.
- N-acetyl-D-glucosamine [periplasm] + Phosphoenolpyruvate [cytosol] → N-acetyl-D-glucosamine 6-phosphate(2-) [cytosol] + Pyruvate [cytosol]. N-Acetyl-D-glucosamine transport via PEP:Pyr PTS, periplasmatic, no gene assigned.
- N-Acetylisoniazid [cytosol] ⇌ N-Acetylisoniazid [periplasm]. N-Acetylisoniazid permease, periplasmatic, no gene assigned.
- N-Acetylisoniazid [extracellular space] ⇌ N-Acetylisoniazid [periplasm]. N-Acetylisoniazid diffusion extracellular to periplasm, no gene assigned.
- Acetaminophen glucuronide [extracellular space] ⇌ Acetaminophen glucuronide [periplasm]. Acetaminophen glucuronide diffusion extracellular to periplasm, no gene assigned.
- Acetaminophen glucuronide [periplasm] + proton [periplasm] → Acetaminophen glucuronide [cytosol] + proton [cytosol]. Glucuronate transport in via proton symport Acetaminophen glucuronide, periplasmatic, no gene assigned.
- Acetaminophen Glucuronide [extracellular space] ⇌ Acetaminophen Glucuronide [periplasm]. Acetaminophen Glucuronide diffusion extracellular to periplasm, no gene assigned.
- Acetaminophen Glucuronide [periplasm] + proton [periplasm] → Acetaminophen Glucuronide [cytosol] + proton [cytosol]. Glucuronate transport in via proton symport Acetaminophen Glucuronide, periplasmatic, no gene assigned.
- acetaminophen/ paracetamol [cytosol] → acetaminophen/ paracetamol [periplasm]. beta-glucuronidase reaction product export Acetaminophen, periplasmatic, no gene assigned.
- acetaminophen/ paracetamol [extracellular space] ⇌ acetaminophen/ paracetamol [periplasm]. acetaminophen/ paracetamol diffusion extracellular to periplasm, no gene assigned.
- Acetyl 4-Aminobenzoylglycine Glucuronide [extracellular space] ⇌ Acetyl 4-Aminobenzoylglycine Glucuronide [periplasm]. Acetyl 4-Aminobenzoylglycine Glucuronide diffusion extracellular to periplasm, no gene assigned.
- Acetyl 4-Aminobenzoylglycine Glucuronide [periplasm] + proton [periplasm] → Acetyl 4-Aminobenzoylglycine Glucuronide [cytosol] + proton [cytosol]. Glucuronate transport in via proton symport Acetyl 4-Aminobenzoylglycine Glucuronide, periplasmatic, no gene assigned.
- Acetyl 4-Aminobenzoylglycine [cytosol] → Acetyl 4-Aminobenzoylglycine [periplasm]. beta-glucuronidase reaction product export Acetyl 4-Aminobenzoylglycine, periplasmatic, no gene assigned.
- Acetyl 4-Aminobenzoylglycine [extracellular space] ⇌ Acetyl 4-Aminobenzoylglycine [periplasm]. Acetyl 4-Aminobenzoylglycine diffusion extracellular to periplasm, no gene assigned.
- Acetate [extracellular space] ⇌ Acetate [periplasm]. acetate diffusion extracellular to periplasm, no gene assigned.
- Acetate [periplasm] ⇌ Acetate [cytosol]. acetate transporter, periplasmatic, no gene assigned.
- Adenosine [extracellular space] ⇌ Adenosine [periplasm]. Adenosine diffusion extracellular to periplasm, no gene assigned.
- Adenosine [periplasm] + proton [periplasm] ⇌ Adenosine [cytosol] + proton [cytosol]. Adenosine Transport Cnt3, periplasmatic, no gene assigned.
- Adenosylcobalamin [extracellular space] ⇌ Adenosylcobalamin [periplasm]. Adenosylcobalamin diffusion extracellular to periplasm, no gene assigned.
- Adenosylcobalamin [periplasm] + ATP [cytosol] + Water [cytosol] → Adenosylcobalamin [cytosol] + ADP [cytosol] + proton [cytosol] + hydrogenphosphate [cytosol]. Adenosylcobalamin transport via ABC system, periplasmatic, no gene assigned.
- Adenosylcobalamin [cytosol] → Adenosylcobalamin [periplasm]. Release of B12 by SIMPle Diffusion, periplasmatic, no gene assigned.